superpathway of pyrimidine deoxyribonucleotides de novo biosynthesis (E. coli) in Maribacter algarum (ex Zhang et al. 2020)
Subsystem of Maribacter_algarum (AuReMe/HoloInteract), a genome-scale metabolic model of Maribacter algarum (ex Zhang et al. 2020). It holds 9 reactions and 7 genes.

1. ribonucleoside-diphosphate reductase subunit alpha (CDPREDUCT-RXN)
   CDP + a reduced thioredoxin → dCDP + an oxidized thioredoxin + H2O  (cytosol)
   Genes: (FEE95_RS04730) or (FEE95_RS04725)

2. nucleoside-diphosphate kinase (DCDPKIN-RXN)
   ATP + dCDP → ADP + dCTP  (cytosol)
   Genes: FEE95_RS18385

3. nucleoside-diphosphate kinase (DTDPKIN-RXN)
   ATP + dTDP → dTTP + ADP  (cytosol)
   Genes: FEE95_RS18385

4. ribonucleoside-diphosphate reductase subunit alpha (RIBONUCLEOSIDE-DIP-REDUCTII-RXN)
   CDP + a reduced NrdH glutaredoxin-like protein → dCDP + an oxidized NrdH glutaredoxin-like protein + H2O  (cytosol)
   Genes: (FEE95_RS04730) or (FEE95_RS04725)

5. ribonucleoside-diphosphate reductase subunit alpha (RXN0-722)
   UDP + a reduced NrdH glutaredoxin-like protein → dUDP + an oxidized NrdH glutaredoxin-like protein + H2O  (cytosol)
   Genes: (FEE95_RS04730) or (FEE95_RS04725)

6. nucleoside-diphosphate kinase (DUDPKIN-RXN)
   ATP + dUDP → ADP + dUTP  (cytosol)
   Genes: FEE95_RS18385

7. dUTP diphosphatase (DUTP-PYROP-RXN)
   dUTP + H2O → H+ + dUMP + diphosphate  (cytosol)
   Genes: (FEE95_RS05590) or (FEE95_RS17320) or (FEE95_RS19745)

8. thymidylate synthase (THYMIDYLATESYN-RXN)
   a 5,10-methylenetetrahydrofolate + dUMP → dTMP + a 7,8-dihydrofolate  (cytosol)
   Genes: FEE95_RS16830

9. ribonucleoside-diphosphate reductase subunit alpha (UDPREDUCT-RXN)
   UDP + a reduced thioredoxin → dUDP + an oxidized thioredoxin + H2O  (cytosol)
   Genes: (FEE95_RS04730) or (FEE95_RS04725)